One subsystem of AGORA2 Salmonella enterica subsp enterica serovar Agona str 03 O 05, a genome-scale metabolic model of Salmonella enterica subsp enterica serovar Agona str 03 O 05, version 2.01: 45 reactions and 42 genes.

- Aldophosphamide + proton + Nicotinamide adenine dinucleotide - reduced ⇌ Alcophosphamide + Nicotinamide adenine dinucleotide in the cytosol. alcophosphamide:NAD+ oxidoreductase, encoded by SA03_RS26920 or WP_000152567.1 or WP_000864936.1 or SA03_RS18130 or SA03_RS17215.
- Water + Nicotinamide adenine dinucleotide + o-Formylbenzoic acid ⇌ 2 proton + Nicotinamide adenine dinucleotide - reduced + Phthalate in the cytosol. 2-carboxybenzaldehyde dehydrogenase, encoded by WP_000799940.1 or WP_001289141.1 or SA03_RS10970.
- 2-Hydroxy-6-oxo-6-(2-carboxyphenyl)-hexa-2,4-dienoate + Water ⇌ proton + 2-Oxopent-4-enoate + Phthalate in the cytosol. 2-Hydroxy-6-oxo-6-(2-carboxyphenyl)-hexa-2,4-dienoate hydrolase, encoded by SA03_RS20965 or WP_001098923.1.
- 2-Hydroxy-6-oxo-(2-aminophenyl)-hexa-2,4-dienoate + Water ⇌ anthranilate + proton + 2-Oxopent-4-enoate in the cytosol. 2-Hydroxy-6-oxo-(2-aminophenyl)-hexa-2,4-dienoate benzoylhydrolase, encoded by WP_001098923.1 or SA03_RS20965.
- 2-Hydroxy-6-oxo-octa-2,4-dienoate + Water ⇌ proton + 2-Oxopent-4-enoate + Propionate in the cytosol. 2-Hydroxy-6-oxo-octa-2,4-dienoate acylhydrolase, encoded by SA03_RS20965 or WP_001098923.1.
- Cyclohexylamine + Water + O2 → Cyclohexanone + Hydrogen peroxide + Ammonium in the cytosol. Cyclohexylamine:oxygen oxidoreductase (deaminating), encoded by SA03_RS24490 or WP_000989185.1.
- 6-Oxohexanoate + proton ⇌ Cyclohexan-1,2-dione + Water in the cytosol. cyclohexane-1,2-dione acylhydrolase (decyclizing), encoded by SA03_RS28135.
- Cyanohydrin ⇌ hydrogen cyanide + Ketone in the cytosol. Cyanohydrin benzaldehyde-lyase, encoded by WP_001186148.1.
- cis-2-Chlorodienelactone ⇌ trans-2-Chlorodienelactone in the cytosol. cis-2-Chloro-4-carboxymethylenebut-2-en-1,4-olide cis-trans-isomerase, encoded by SA03_RS28130.
- cis-3-Chloro-2-propene-1-ol + Nicotinamide adenine dinucleotide ⇌ cis-3-Chloroallyl aldehyde + proton + Nicotinamide adenine dinucleotide - reduced in the cytosol. cis-3-Chloro-2-propene-1-ol:NAD+ oxidoreductase, encoded by SA03_RS26920 or WP_000864936.1 or WP_000152567.1 or SA03_RS17215 or SA03_RS18130.
- Cephalosporin C + Water ⇌ Acetate + Deacetylcephalosporin C + proton in the cytosol. Cephalosporin-C acetylhdrolase, encoded by WP_000213959.1.
- 2,2-Dialkylglycine + 2 proton + Pyruvate ⇌ L-alanine + Carbon dioxide + Dialkyl ketone in the cytosol. 2,2-Dialkylglycine carboxylyase(amino-transferring), encoded by WP_000780210.1.
- 3,4-Dichloroaniline + Malonyl-CoA ⇌ N-(3,4-Dichlorophenyl)-malonamate + Coenzyme A in the cytosol. Malonyl-CoA:3,4-dichloroaniline N-malonyltransferase, encoded by WP_000200329.1 or SA03_RS17295.
- Dichloromethane + Water ⇌ 2 Hydrochloric Acid + formaldehyde in the cytosol. Dichloromethane chloride-lyase (chloride-hydrolysing), encoded by SA03_RS10195 or SA03_RS26395 or WP_000281716.1.
- formaldehyde + Mycothiol + Nicotinamide adenine dinucleotide ⇌ proton + Nicotinamide adenine dinucleotide - reduced + S-Formylmycothiol in the cytosol. formaldehyde:NAD+ oxidoreductase (mycothiol-formylating), encoded by WP_000799940.1 or WP_001289141.1 or SA03_RS10970.
- 5,6-Dihydro-5-fluorouracil + Water ⇌ alpha-Fluoro-beta-ureidopropionic acid + proton in the cytosol. 5,6-dihydro-5-fluorouracil amidohydrolase, encoded by SA03_RS18665 or SA03_RS26740.
- 5-Deoxy-5-fluorocytidine + Water + proton ⇌ 5-Deoxy-5-fluorouridine + Ammonium in the cytosol. 5-deoxy-5-fluorocytidine aminohydrolase, encoded by SA03_RS15840.
- Water + N-Formimino-L-aspartate ⇌ N-Formyl-L-aspartate + Ammonium in the cytosol. N-Formimino-L-aspartate iminohydrolase, encoded by SA03_RS15915.
- 5-Fluorodeoxyuridine + ATP ⇌ 5-Fluorodeoxyuridine monophosphate + ADP in the cytosol. ATP:5-fluorodeoxyuridine 5-phosphotransferase, encoded by WP_001173663.1.
- Fluoroacetaldehyde + L-threonine ⇌ 4-Fluoro-L-threonine + Acetaldehyde in the cytosol. fluoroacetaldehyde:L-threonine aldehydetransferase, encoded by WP_000588965.1.
- 5-Fluorouridine + ATP ⇌ 5-Fluorouridine monophosphate + ADP in the cytosol. ATP:5-fluorouridine 5-phosphotransferase, encoded by SA03_RS07980 or WP_000806795.1.
- 5-Fluorouracil + proton + 5-Phospho-alpha-D-ribose 1-diphosphate ⇌ 5-Fluorouridine monophosphate + Diphosphate in the cytosol. 5-fluorouridine monophosphate:diphosphate phospho-alpha-D-ribosyl-transferase, encoded by SA03_RS21360 or WP_000334205.1.
- ATP + Guanidinoethyl methyl phosphate ⇌ ADP + proton + N-Phosphoguanidinoethyl methyl phosphate in the cytosol. ATP:guanidinoethyyl-methyl-phosphate phosphotransferase, encoded by WP_000529555.1 or SA03_RS18790.
- Chloral Hydrate + proton + Nicotinamide adenine dinucleotide - reduced → Trichloroethanol + Water + Nicotinamide adenine dinucleotide in the cytosol. Trichloroethanol:NAD+ Oxidoreductase (EC 1.1.1.1), encoded by WP_000864936.1 or WP_000152567.1 or SA03_RS17215 or SA03_RS18130 or SA03_RS26920.
- 2-Hydroxy-4-hydroxymethyl-benzaldehyde + Water + Nicotinamide adenine dinucleotide ⇌ 4-Hydroxymethylsalicylate + 2 proton + Nicotinamide adenine dinucleotide - reduced in the cytosol. 4-Hydroxymethylsalicylaldehyde: NAD+ Oxidoreductase, encoded by SA03_RS10970 or WP_000799940.1 or WP_001289141.1.
- 1-Hydroxy-2-naphthaldehyde + Water + Nicotinamide adenine dinucleotide ⇌ 1-Hydroxy-2-naphthoate + 2 proton + Nicotinamide adenine dinucleotide - reduced in the cytosol. 1-Hydroxy-2-naphthaldehyde: NAD+ Oxidoreductase, encoded by SA03_RS10970 or WP_000799940.1 or WP_001289141.1.
- 6-Oxo-2-hydroxycyclohexane-1-carboxyl-CoA + Water ⇌ 3-Hydroxypimelyl-CoA + proton in the cytosol. 2-hydroxy-6-oxocyclohexane-1-carbonyl-CoA hydrolase (decyclizing), encoded by SA03_RS28220 or WP_000425488.1.
- 6-Ketoxycyclohex-1-ene-1-carboxyl-CoA + 2 Water ⇌ 3-Hydroxypimelyl-CoA + proton in the cytosol. 6-oxocyclohex-1-ene-1-carbonyl-CoA hydrolase (decyclizing), encoded by WP_001098923.1 or SA03_RS20965.
- 4-Hydroxy-5-phenyltetrahydro-1,3-oxazin-2-one + Nicotinamide adenine dinucleotide ⇌ 5-Phenyl-1,3-oxazinane-2,4-dione + proton + Nicotinamide adenine dinucleotide - reduced in the cytosol. 4-hydroxy-5-phenyltetrahydro-1,3-oxazin-2-one:NAD+ oxidoreductase, encoded by SA03_RS17215 or SA03_RS18130 or WP_000864936.1 or WP_000152567.1 or SA03_RS26920.
- 3-Isopropylbut-3-enoyl-CoA + Water ⇌ 3-Isopropylbut-3-enoic acid + Coenzyme A + 2 proton in the cytosol. 3-Isopropylbut-3-enoyl-CoA thioesterase, encoded by SA03_RS28220 or WP_000425488.1.
- 4-Isopropenyl-2-ketocyclohexane-1-carboxyl-CoA + Water ⇌ 3-Isopropenylpimelyl-CoA + proton in the cytosol. 4-Isopropenyl-2-oxy-cyclohexanecarboxyl-CoA Hydrolase, encoded by WP_001098923.1 or SA03_RS20965.
- 2-Oxocyclohexane-1-carbonyl-CoA + Water ⇌ 2 proton + Pimeloyl-CoA in the cytosol. 2-Ketocyclohexane-1-carboxyl-CoA Hydrolase, encoded by WP_000425488.1 or SA03_RS28220.
- ATP + Deoxy-5-methylcytidylate ⇌ 5-Methyldeoxycytidine diphosphate + ADP in the cytosol. ATP:5-methyldeoxycytidine-5-phosphate phosphotransferase, encoded by WP_000224567.1.
- Water + 2-Hydroxy-3-methylbenzaldehyde + Nicotinamide adenine dinucleotide ⇌ 3-Methylsalicylate + 2 proton + Nicotinamide adenine dinucleotide - reduced in the cytosol. 3-Methylsalicylaldehyde: NAD+ Oxidoreductase, encoded by WP_000799940.1 or WP_001289141.1 or SA03_RS10970.
- 1-Naphthaldehyde + Water + Nicotinamide adenine dinucleotide ⇌ alpha-Naphthoic acid + 2 proton + Nicotinamide adenine dinucleotide - reduced in the cytosol. 1-Naphthaldehyde: NAD+ Oxidoreductase, encoded by SA03_RS10970 or WP_000799940.1 or WP_001289141.1.
- 2-Naphthaldehyde + Water + Nicotinamide adenine dinucleotide ⇌ beta-Naphthoic acid + 2 proton + Nicotinamide adenine dinucleotide - reduced in the cytosol. 2-Naphthaldehyde: NAD+ Oxidoreductase, encoded by WP_000799940.1 or WP_001289141.1 or SA03_RS10970.
- 6-Oxo-2-hydroxy-7-(4-chlorophenyl)-3,8,8-trichloroocta-2E,4E,7E- trienoate + Water ⇌ 2-(4-Chlorophenyl)-3,3-dichloropropenoate + proton + 2-Hydroxy-3-chloropenta-2,4-dienoate in the cytosol. 6-Oxo-2-hydroxy-7-(4-chlorophenyl)-3,8,8-trichloroocta-2E,4E,7E-trienoate hydrolase, encoded by SA03_RS20965 or WP_001098923.1.
- Water + Penicillin ⇌ proton + Penicilloic acid in the cytosol. Penicillin hydrolase, encoded by SA03_RS26740 or SA03_RS18665.
- Water + Penicillin G → Benzylpenicilloic acid + proton in the cytosol. Penicillin G Hydrolase, encoded by SA03_RS26740 or SA03_RS18665.
- Water + Paraoxon ⇌ 4-nitrophenolate + Diethylphosphoric acid + proton in the cytosol. Paraoxon Hydrolase, encoded by SA03_RS16375 or WP_001079739.1.
- Water + Parathion ⇌ 4-nitrophenolate + Diethylthiophosphoric acid + proton in the cytosol. Parathion Hydrolase, encoded by SA03_RS16375 or WP_001079739.1.
- 2-Phenyl-1,3-propanediol monocarbamate + Nicotinamide adenine dinucleotide ⇌ 3-Carbamoyl-2-phenylpropionaldehyde + proton + Nicotinamide adenine dinucleotide - reduced in the cytosol. 2-phenyl-1,3-propanediol monocarbamate:NAD+ oxidoreductase, encoded by SA03_RS26920 or SA03_RS18130 or SA03_RS17215 or WP_000152567.1 or WP_000864936.1.
- Nicotinamide adenine dinucleotide + trans-3-Chloro-2-propene-1-ol ⇌ proton + Nicotinamide adenine dinucleotide - reduced + trans-3-Chloroallyl aldehyde in the cytosol. trans-3-Chloro-2-propene-1-ol:NAD+ oxidoreductase, encoded by WP_000152567.1 or WP_000864936.1 or SA03_RS18130 or SA03_RS17215 or SA03_RS26920.
- 6-Thioinosine 5-monophosphate + Water + Nicotinamide adenine dinucleotide ⇌ 6-Thioxanthine 5-monophosphate + proton + Nicotinamide adenine dinucleotide - reduced in the cytosol. 6-thioinosine 5-monophosphate:NAD+ oxidoreductase, encoded by WP_000944174.1.
- ATP + Viomycin ⇌ ADP + proton + O-Phosphoviomycin in the cytosol. ATP:viomycin O-phosphotransferase, encoded by WP_000002900.1 or SA03_RS13715.

Subsystem: Xenobiotics metabolism